Pentose phosphate pathway in Hallella bergensis
Subsystem of 242750.0 (lanl/friendlyNets), a genome-scale metabolic model of Hallella bergensis. It holds 13 reactions and 11 genes.
The model file names no subsystems; reactions are grouped by the subsystem or pathway that their identifiers have in BiGG, VMH, KEGG or MetaCyc, so a group may be only a fragment of its pathway.

1. ATP:D-ribose 5-phosphotransferase, EC 2.7.1.15
   D-Ribose + ATP → ADP + H+ + ribose-5-phosphate  (cytosol)
   Genes: EFA45091.1

2. D-ribose-5-phosphate aldose-ketose-isomerase, EC 5.3.1.6
   ribose-5-phosphate ⇌ D-Ribulose5-phosphate  (cytosol)
   Genes: EFA44722.1

3. D-Ribulose-5-phosphate 3-epimerase, EC 5.1.3.1
   D-Ribulose5-phosphate ⇌ D-Xylulose5-phosphate  (cytosol)
   Genes: EFA43254.1

4. Sedoheptulose-7-phosphate:D-glyceraldehyde-3-phosphate glycolaldehyde transferase, EC 2.2.1.1
   Sedoheptulose7-phosphate + Glyceraldehyde3-phosphate ⇌ ribose-5-phosphate + D-Xylulose5-phosphate  (cytosol)
   Genes: EFA44723.1

5. ATP:D-ribose-5-phosphate diphosphotransferase, EC 2.7.6.1
   ATP + ribose-5-phosphate ⇌ AMP + H+ + PRPP  (cytosol)
   Genes: EFA43598.1

6. ATP:2-dehydro-3-deoxy-D-gluconate 6-phosphotransferase, EC 2.7.1.178, 2.7.1.45
   ATP + 2-keto-3-deoxygluconate → ADP + H+ + 2-Keto-3-deoxy-6-phosphogluconate  (cytosol)
   Genes: EFA44976.1 or EFA42816.1

7. 2-dehydro-3-deoxy-D-gluconate-6-phosphate D-glyceraldehyde-3-phosphate-lyase, EC 4.1.2.-, 4.1.2.14
   2-Keto-3-deoxy-6-phosphogluconate ⇌ Pyruvate + Glyceraldehyde3-phosphate  (cytosol)
   Genes: EFA44975.1

8. 2-deoxy-D-ribose-5-phosphate acetaldehyde-lyase (D-glyceraldehyde-3-phosphate-forming), EC 4.1.2.4
   deoxyribose-5-phosphate ⇌ Acetaldehyde + Glyceraldehyde3-phosphate  (cytosol)
   Genes: EFA45307.1

9. TRANSALDOL-RXN, EC 2.2.1.2
   Glyceraldehyde3-phosphate + Sedoheptulose7-phosphate → 6-O-phosphonato-beta-D-fructofuranose + D-Erythrose4-phosphate  (cytosol)

10. 6-Phospho-D-glucono-1,5-lactone lactonohydrolase, EC 3.1.1.31
   6-phospho-D-glucono-1-5-lactone + H2O → H+ + 6-Phospho-D-gluconate  (cytosol)
   Genes: EFA43429.1

11. 6-Phospho-D-gluconate:NADP+ 2-oxidoreductase (decarboxylating), EC 1.1.1.351, 1.1.1.44
   NADP + 6-Phospho-D-gluconate → NADPH + CO2 + D-Ribulose5-phosphate  (cytosol)
   Genes: EFA43427.1

12. 2-Deoxy-D-ribose 1-phosphate 1,5-phosphomutase, EC 5.4.2.7
   deoxyribose-1-phosphate → deoxyribose-5-phosphate  (cytosol)

13. Deoxyribokinase, EC 2.7.1.15
   ADP + H+ + deoxyribose-5-phosphate ⇌ Thyminose + ATP  (cytosol)
   Genes: EFA45091.1